One subsystem of Corynebacterium glutamicum ATCC 13032 SEED model (ModelSEED/ProjectNotebooks), a genome-scale metabolic model of Corynebacterium glutamicum ATCC 13032: 22 reactions and 17 genes.

1. 2'-Deoxyguanosine 5'-monophosphate phosphohydrolase, EC 3.1.3.5
   H2O + dGMP → Phosphate + H+ + Deoxyguanosine  (cytosol)
   Genes: (peg.28) or (peg.370)

2. dGTP triphosphohydrolase, EC 3.1.5.1
   H2O + dGTP ⇌ H+ + Deoxyguanosine + Triphosphate  (cytosol)
   Genes: peg.2209

3. ATP:AMP phosphotransferase, EC 2.7.4.3
   ATP + dAMP ⇌ ADP + dADP  (cytosol)
   Genes: peg.592

4. 2'-Deoxyadenosine 5'-monophosphate phosphohydrolase, EC 3.1.3.5
   H2O + dAMP → Phosphate + H+ + Deoxyadenosine  (cytosol)
   Genes: (peg.28) or (peg.370)

5. AMP phosphoribohydrolase, EC 3.2.2.4
   H2O + AMP ⇌ ribose-5-phosphate + Adenine  (cytosol)
   Genes: peg.132

6. Adenosine ribohydrolase, EC 3.2.2.1
   H2O + Adenosine ⇌ D-Ribose + Adenine  (cytosol)
   Genes: (peg.1308) or (peg.1464) or (peg.2736)

7. Inosine ribohydrolase, EC 3.2.2.1
   H2O + Inosine ⇌ D-Ribose + HYXN  (cytosol)
   Genes: (peg.1308) or (peg.1464) or (peg.2736)

8. Guanosine ribohydrolase, EC 3.2.2.1
   H2O + Guanosine ⇌ D-Ribose + Guanine  (cytosol)
   Genes: (peg.1308) or (peg.1464) or (peg.2736)

9. Xanthosine ribohydrolase, EC 3.2.2.1
   H2O + Xanthosine ⇌ D-Ribose + XAN  (cytosol)
   Genes: (peg.1308) or (peg.1464) or (peg.2736)

10. GMP:pyrophosphate phosphoribosyltransferase, EC 2.4.2.7
   PRPP + Guanine → PPi + GMP  (cytosol)
   Genes: peg.1542

11. Guanosine 5'-monophosphate phosphohydrolase, EC 3.1.3.5
   H2O + GMP → Phosphate + H+ + Guanosine  (cytosol)
   Genes: (peg.28) or (peg.370)

12. IMP:pyrophosphate phosphoribosyltransferase, EC 2.4.2.8
   PRPP + HYXN → PPi + IMP  (cytosol)
   Genes: peg.1542

13. IMP:L-aspartate ligase (GDP-forming), EC 6.3.4.4
   GTP + L-Aspartate + IMP → Phosphate + GDP + 2 H+ + Adenylosuccinate  (cytosol)
   Genes: peg.1784

14. N6-(1,2-Dicarboxyethyl)AMP AMP-lyase, EC 4.3.2.2
   Adenylosuccinate ⇌ AMP + Fumarate  (cytosol)
   Genes: peg.1523

15. IMP:NAD+ oxidoreductase, EC 1.1.1.205
   H2O + NAD + IMP ⇌ NADH + H+ + XMP  (cytosol)
   Genes: (peg.1440) or (peg.693 and peg.694)

16. Xanthosine-5'-phosphate:L-glutamine amido-ligase (AMP-forming), EC 6.3.5.2
   H2O + ATP + L-Glutamine + XMP → PPi + AMP + L-Glutamate + H+ + GMP  (cytosol)
   Genes: peg.697

17. Xanthosine 5'-phosphate phosphohydrolase, EC 3.1.3.5
   H2O + XMP → Phosphate + H+ + Xanthosine  (cytosol)
   Genes: (peg.28) or (peg.370)

18. Inosine 5'-monophosphate phosphohydrolase, EC 3.1.3.5
   H2O + IMP → Phosphate + H+ + Inosine  (cytosol)
   Genes: (peg.28) or (peg.370)

19. AMP:pyrophosphate phosphoribosyltransferase, EC 2.4.2.7
   PRPP + Adenine → PPi + AMP  (cytosol)
   Genes: peg.2179

20. Adenosine 5'-monophosphate phosphohydrolase, EC 3.1.3.5
   H2O + AMP → Phosphate + H+ + Adenosine  (cytosol)
   Genes: (peg.28) or (peg.370)

21. ATP:AMP phosphotransferase, EC 2.7.4.3
   ATP + AMP ⇌ 2 ADP  (cytosol)
   Genes: peg.592

22. ATP:nucleoside-diphosphate phosphatransferase, EC 2.7.4.6
   ATP + GDP ⇌ ADP + GTP  (cytosol)
   Genes: peg.2396

Genes: peg.1308, peg.1464, peg.2736, peg.1784, peg.697, peg.28, peg.370, peg.1523, peg.2209, peg.592, peg.1440, peg.693, peg.694, peg.132, peg.1542, peg.2396, peg.2179

Subsystem: Purine conversions